Glyoxylate and dicarboxylate metabolism in [Enterobacter] lignolyticus SCF1
Subsystem of KBase model GCF_000164865.1, a genome-scale metabolic model of [Enterobacter] lignolyticus SCF1. It holds 14 reactions and 24 genes.
The model file names no subsystems; reactions are grouped by the subsystem or pathway that their identifiers have in BiGG, VMH, KEGG or MetaCyc, so a group may be only a fragment of its pathway.

- NAD + Glycerate <=> NADH + H+ + Tartronate semialdehyde in the cytosol. (R)-Glycerate:NAD+ oxidoreductase (EC 1.1.1.60), encoded by ENTCL_RS17460.
- Hydroxypyruvate <=> Tartronate semialdehyde in the cytosol. hydroxypyruvate aldose-ketose-isomerase (EC 5.3.1.22), encoded by ENTCL_RS17455.
- NADP + Glycerate <=> NADPH + H+ + Tartronate semialdehyde in the cytosol. (R)-Glycerate:NADP+ oxidoreductase (EC 1.1.1.60), encoded by ENTCL_RS17460.
- Isocitrate <=> Succinate + Glyoxalate in the cytosol. isocitrate glyoxylate-lyase (succinate-forming) (EC 4.1.3.1), encoded by ENTCL_RS20730.
- H2O + NAD + Glyoxalate <=> NADH + 2 H+ + Oxalate in the cytosol. aldehyde dehydrogenase (glyoxylate, NAD), encoded by ENTCL_RS13810 and ENTCL_RS03785.
- 2 Glyoxalate + H+ => CO2 + Tartronate semialdehyde in the cytosol. glyoxylate carboxy-lyase (dimerizing; tartronate-semialdehyde-forming) (EC 4.1.1.47), encoded by ENTCL_RS17450.
- 4-Hydroxy-2-oxoglutarate <=> Pyruvate + Glyoxalate in the cytosol. 4-hydroxy-2-oxoglutarate glyoxylate-lyase (pyruvate-forming) (EC 4.1.3.16, 4.1.3.42), encoded by ENTCL_RS09690 and ENTCL_RS19060 and ENTCL_RS19565.
- H2O + NAD + Glycolaldehyde => NADH + 2 H+ + Glycolate in the cytosol. glycolaldehyde:NAD+ oxidoreductase (EC 1.2.1.21), encoded by ENTCL_RS11145.
- 2 H2O2 => 2 H2O + O2 in the cytosol. hydrogen-peroxide:hydrogen-peroxide oxidoreductase (EC 1.11.1.21, 1.11.1.6), encoded by ENTCL_RS18850 and ENTCL_RS21605.
- NAD + Tartrate <=> NADH + H+ + Oxaloglycolate in the cytosol. tartrate dehydrogenase (EC 1.1.1.93), encoded by ENTCL_RS13985.
- NAD + meso-Tartrate <=> NADH + H+ + Oxaloglycolate in the cytosol. meso-Tartaric acid:NAD+ oxidoreductase (EC 1.1.1.93), encoded by ENTCL_RS13985.
- H2O + 10-Formyltetrahydrofolate => Formate + H+ + Tetrahydrofolate in the cytosol. 10-Formyltetrahydrofolate amidohydrolase (EC 3.5.1.10), encoded by ENTCL_RS10310.
- NAD + Formate => NADH + CO2 in the cytosol. Formate:NAD+ oxidoreductase (EC 1.17.1.9, 1.2.1.2), encoded by ENTCL_RS11695 or (ENTCL_RS11710 and ENTCL_RS11705) or ENTCL_RS11700 or (ENTCL_RS21905 and ENTCL_RS21910) or ENTCL_RS21920 or ENTCL_RS21915 or ENTCL_RS21900.
- H2O + 2-Phosphoglycolate => Phosphate + Glycolate in the cytosol. 2-Phosphoglycolate phosphohydrolase (EC 3.1.3.18), encoded by ENTCL_RS01750.